Alternate Carbon, Levulinate Metabolism in an organism or community that the file does not name
Subsystem of SRR9220552.asm1 (Gibbons-Lab/2021_microbiome_course_data), a genome-scale metabolic model of an organism or community that the file does not name. It holds 7 reactions and 1 gene.
The model file names no subsystems; reactions are grouped by the subsystem or pathway that their identifiers have in BiGG, VMH, KEGG or MetaCyc, so a group may be only a fragment of its pathway.

- 4 Oxopentanoate + ATP + CoA => 4 Oxopentanoyl CoA + AMP + Diphosphate in the cytosol. Levulinate CoA ligase, no gene assigned.
- 4 Oxopentanoyl CoA + H+ + NADH => 4 Hydroxypentanoyl CoA + NAD+ in the cytosol. 4 Oxopentanoyl CoA 4 dehydrogenase (NAD), encoded by k141_33_614.
- 4 Hydroxypentanoyl CoA + ATP => 4 Phosphooxypentanoyl CoA + ADP + H+ in the cytosol. 4 Hydroxypentanoyl CoA kinase, no gene assigned.
- 4 Phosphooxypentanoyl CoA => 3 Pentenoyl CoA + Phosphate in the cytosol. 4 (Phosphooxy pentanoyl CoA mutase, no gene assigned.
- 3 Pentenoyl CoA <=> 2 Pentenoyl CoA in the cytosol. 4 (Phosphooxy pentanoyl CoA mutase, no gene assigned.
- 2 Pentenoyl CoA + H2O => 3-Hydroxypentoyl-CoA in the cytosol. 4 (Phosphooxy pentanoyl CoA mutase, no gene assigned.
- 4 Oxopentanoyl CoA + H+ + NADPH => 4 Hydroxypentanoyl CoA + NADP+ in the cytosol. 4 Oxopentanoyl CoA 4 dehydrogenase (NADP), encoded by k141_33_614.